Porphyrin metabolism - Rhizobium sp. 32-5/1
KEGG pathway rhio00860
Organism: Rhizobium sp. 32-5/1 (Prokaryotes > Bacteria > Alphaproteobacteria > Rhizobium)
Projected from a reference pathway through KEGG orthologs, so not all of it need apply to this organism.
Only part of this genome's gene assignments is listed here.
Class: Metabolism > Metabolism of cofactors and vitamins

Porphyrins are a group of chemical compounds with the backbone ring structure consisting of four linked pyrrole units. Metal complexes of porphyrins, as well as those of corrinoids with the one-carbon shorter ring structure, play important biological roles. They include iron-containing heme, magnesium-containing chlorophyll, nickel-containing coenzyme F430 and cobalt-containing cobamide (such as vitamin B12 coenzyme) as shown in this map.

## Reactions
- Cobalt-sirohydrochlorin => Cobalt-factor III. Cobalt-sirohydrochlorin + S-Adenosyl-L-methionine <=> Cobalt-factor III + S-Adenosyl-L-homocysteine (R05808, EC 2.1.1.151). Catalysed by precorrin-2/cobalt-factor-2 C20-methyltransferase: P6U16_15280.
- Precorrin 2 => Precorrin 3A. S-Adenosyl-L-methionine + Precorrin 2 <=> S-Adenosyl-L-homocysteine + Precorrin 3A + H+ (R03948, EC 2.1.1.130). Catalysed by precorrin-2/cobalt-factor-2 C20-methyltransferase: P6U16_15280.
- Hydrogenobyrinate a,c diamide => Cob(II)yrinate a,c diamide. Hydrogenobyrinate a,c diamide + Cobalt ion + ATP + H2O <=> Cob(II)yrinate a,c diamide + Orthophosphate + ADP + H+ (R05227, EC 6.6.1.2). Catalysed by cobaltochelatase CobT: cobT (P6U16_16660).
- L-Glutamate => L-Glutamyl-tRNA(Glu). tRNA(Glu) + L-Glutamate + ATP <=> L-Glutamyl-tRNA(Glu) + Diphosphate + AMP (R05578, EC 6.1.1.17). Catalysed by glutamyl-tRNA synthetase: gltX (P6U16_15385).
- 5-Aminolevulinate => Porphobilinogen. 2 5-Aminolevulinate <=> Porphobilinogen + 2 H2O (R00036, EC 4.2.1.24). Catalysed by porphobilinogen synthase: hemB (P6U16_03480).
- Uroporphyrinogen III => Coproporphyrinogen III. Uroporphyrinogen III <=> Coproporphyrinogen III + 4 CO2 (R03197, EC 4.1.1.37). Catalysed by uroporphyrinogen decarboxylase: hemE (P6U16_11635).
- Cob(II)yrinate a,c diamide => Adenosyl cobyrinate a,c diamide. 2 ATP + 2 Cob(II)yrinate a,c diamide + [Reduced NADPH---hemoprotein reductase] <=> 2 Triphosphate + 2 Adenosyl cobyrinate a,c diamide + [Oxidized NADPH---hemoprotein reductase] (R12184, EC 2.5.1.17). Catalysed by cob(I)alamin adenosyltransferase: cobO (P6U16_20520).
- Glycine => 5-Aminolevulinate. Succinyl-CoA + Glycine <=> 5-Aminolevulinate + CoA + CO2 (R00830, EC 2.3.1.37). Catalysed by 5-aminolevulinate synthase: hemA (P6U16_10420), hemA (P6U16_14050).
- Cob(I)yrinate a,c diamide => Adenosyl cobyrinate a,c diamide. Cob(I)yrinate a,c diamide + ATP <=> Adenosyl cobyrinate a,c diamide + Triphosphate (R05220, EC 2.5.1.17). Catalysed by cob(I)alamin adenosyltransferase: cobO.
- Uroporphyrinogen I => Coproporphyrinogen I. Uroporphyrinogen I <=> Coproporphyrinogen I + 4 CO2 (R04972, EC 4.1.1.37). Catalysed by uroporphyrinogen decarboxylase: hemE.
- Fe2+ => Fe3+. Oxygen + 4 Fe2+ + 4 H+ <=> 4 Fe3+ + 2 H2O (R00078, EC 1.16.3.1). Catalysed by bacterioferritin: bfr (P6U16_11845).
- Cob(I)alamin => Cobamide coenzyme. ATP + Cob(I)alamin <=> Triphosphate + Cobamide coenzyme (R01492, EC 2.5.1.17). Catalysed by cob(I)alamin adenosyltransferase: cobO.
- Cobinamide => Adenosyl cobinamide. ATP + Cobinamide <=> Triphosphate + Adenosyl cobinamide (R07268, EC 2.5.1.17). Catalysed by cob(I)alamin adenosyltransferase: cobO.
